A KEGG organism pathway
Organism: Agrococcus sp. SL85 (Prokaryotes > Bacteria > Actinomycetota > Agrococcus)
The steps and any description are KEGG's general ones. This genome's genes are matched to them by orthology.
Only part of this genome's gene assignments is listed here.

Reactions:
- L-Methionine => S-Adenosyl-L-methionine. Orthophosphate + Diphosphate + S-Adenosyl-L-methionine <=> ATP + L-Methionine + H2O (R00177, EC 2.5.1.6). Catalysed by S-adenosylmethionine synthetase: metK (OVA14_11140).
- Tetrahydrofolate <=> 5,10-Methylenetetrahydrofolate. [Protein]-S8-aminomethyldihydrolipoyllysine + Tetrahydrofolate <=> Dihydrolipoylprotein + 5,10-Methylenetetrahydrofolate + Ammonia (R04125, EC 2.1.2.10). Catalysed by glycine cleavage system T protein (aminomethyltransferase): gcvT (OVA14_08885).
- 5,10-Methenyltetrahydrofolate => Folinic acid. Folinic acid <=> 5,10-Methenyltetrahydrofolate + H2O (R02300, EC 2.1.2.10). Catalysed by glycine cleavage system T protein (aminomethyltransferase): gcvT.
- 10-Formyltetrahydrofolate => Tetrahydrofolate. 10-Formyltetrahydrofolate + H2O <=> Formate + Tetrahydrofolate (R00944, EC 3.5.1.10). Catalysed by formyltetrahydrofolate deformylase: purU (OVA14_02020).
- 10-Formyltetrahydrofolate <=> Tetrahydrofolate. 10-Formyltetrahydrofolate + 1-(5'-Phosphoribosyl)-5-amino-4-imidazolecarboxamide <=> Tetrahydrofolate + 1-(5'-Phosphoribosyl)-5-formamido-4-imidazolecarboxamide (R04560, EC 2.1.2.3). Catalysed by phosphoribosylaminoimidazolecarboxamide formyltransferase / IMP cyclohydrolase: purH (OVA14_02080).

Other genes on the map:
- lpdA (OVA14_10660): dihydrolipoyl dehydrogenase [K00382; EC 1.8.1.4]

This pathway is One carbon pool by folate - Agrococcus sp. SL85.
KEGG pathway agrs00670
Class: Metabolism > Metabolism of cofactors and vitamins
